Tyrosine metabolism in Clostridium paraputrificum (metagenomic species pangenome msp_0347)
Subsystem of Gut microbiome atlas model msp_0347, a genome-scale metabolic model of Clostridium paraputrificum (metagenomic species pangenome msp_0347). It holds 11 reactions.
The model file names no subsystems; reactions are grouped by the subsystem or pathway that their identifiers have in BiGG, VMH, KEGG or MetaCyc, so a group may be only a fragment of its pathway.

reaction | equation | compartment | EC | gene rule | PMID
rxn01943: 4-Hydroxyphenylacetaldehyde:NAD+ oxidoreductase | H2O + NAD + 4-Hydroxyphenylacetaldehyde => NADH + 2 H+ + 4-Hydroxyphenylacetate | cytosol | 1.2.1.5, 1.2.1.29, 1.2.1.53 | - | -
rxn01944: 4-Hydroxyphenylacetaldehyde:NADP+ oxidoreductase | H2O + NADP + 4-Hydroxyphenylacetaldehyde => NADPH + 2 H+ + 4-Hydroxyphenylacetate | cytosol | 1.2.1.5 | - | -
rxn02364: 3,4-Dihydroxyphenylacetaldehyde:NAD+ oxidoreductase | H2O + NAD + Protocatechuatealdehyde => NADH + 2 H+ + Homoprotocatechuate | cytosol | 1.2.1.5, 1.2.1.29 | - | -
rxn02365: 3,4-Dihydroxyphenylacetaldehyde:NADP+ oxidoreductase | H2O + NADP + Protocatechuatealdehyde => NADPH + 2 H+ + Homoprotocatechuate | cytosol | 1.2.1.5 | - | -
rxn03333: 3,4-Dihydroxyphenylethyleneglycol:NAD+ oxidoreductase | NADH + H+ + 3,4-Dihydroxymandelaldehyde => NAD + 3,4-Dihydroxyphenylethyleneglycol | cytosol | 1.1.1.1 | - | -
rxn03335: 3,4-Dihydroxymandelaldehyde:NAD+ oxidoreductase | H2O + NAD + 3,4-Dihydroxymandelaldehyde => NADH + 2 H+ + Dihydroxymandelic acid | cytosol | 1.2.1.5 | - | -
rxn03336: 3,4-Dihydroxymandelaldehyde:NADP+ oxidoreductase | H2O + NADP + 3,4-Dihydroxymandelaldehyde => NADPH + 2 H+ + Dihydroxymandelic acid | cytosol | 1.2.1.5 | - | -
rxn03340: 3-Methoxy-4-hydroxyphenylacetaldehyde:NAD+ oxidoreductase | H2O + NAD + 3-Methoxy-4-hydroxyphenylacetaldehyde => NADH + 2 H+ + Homovanillate | cytosol | 1.2.1.5 | - | -
rxn03341: 3-Methoxy-4-hydroxyphenylacetaldehyde:NADP+ oxidoreductase | H2O + NADP + 3-Methoxy-4-hydroxyphenylacetaldehyde => NADPH + 2 H+ + Homovanillate | cytosol | 1.2.1.5 | - | -
rxn03343: 3-Methoxy-4-hydroxyphenylglycolaldehyde:NAD+ oxidoreductase | H2O + NAD + 3-Methoxy-4-hydroxyphenylglycolaldehyde => NADH + 2 H+ + Vanillylmandelic acid | cytosol | 1.2.1.5 | - | -
rxn03344: 3-Methoxy-4-hydroxyphenylglycolaldehyde:NADP+ oxidoreductase | H2O + NADP + 3-Methoxy-4-hydroxyphenylglycolaldehyde => NADPH + 2 H+ + Vanillylmandelic acid | cytosol | 1.2.1.5 | - | -